Model Exported from COBRA Toolbox (Porthmeus/MeMoMe): (96) Exchange Reaction- Acetalehyde
Organism: an organism or community that the file does not name
1 reaction.

Boundary reactions, extracellular space, leaves the system: Acetaldehyde.